# Sphingolipid metabolism - Legionella pneumophila subsp. pneumophila Philadelphia 1 (serogroup 1)
KEGG pathway lpn00600
Organism: Legionella pneumophila subsp. pneumophila Philadelphia 1 (serogroup 1) (Prokaryotes > Bacteria > other Gammaproteobacteria > Legionella)
Genes are placed on KEGG's reference pathway by orthology. The organism may not use every step.
Class: Metabolism > Lipid metabolism

Reactions
  Sphingosine 1-phosphate => Ethanolamine phosphate. Sphingosine 1-phosphate <=> Ethanolamine phosphate + Hexadecenal (R06516, EC 4.1.2.27). Catalysed by sphinganine-1-phosphate aldolase: legS2 (lpg2176).
  Sphinganine 1-phosphate => Ethanolamine phosphate. Sphinganine 1-phosphate <=> Ethanolamine phosphate + Hexadecanal (R02464, EC 4.1.2.27). Catalysed by sphinganine-1-phosphate aldolase: legS2.
